Arginine and proline metabolism in Mycobacterium tuberculosis H37Rv
Subsystem of ecMycoModel_max (Blanka-Izso/GECKO), a genome-scale metabolic model of Mycobacterium tuberculosis H37Rv. It holds 39 reactions and 23 genes.
The model file names no subsystems; reactions are grouped by the subsystem or pathway that their identifiers have in BiGG, VMH, KEGG or MetaCyc, so a group may be only a fragment of its pathway.

1. Carbamoyl-phosphate synthase (glutamine-hydrolysing) (CBPS), EC 6.3.5.5
   2 ATP + L-Glutamine + H2O + Bicarbonate + 0.00415267 prot_Rv1383 + 0.0124226 prot_Rv1384 → 2 ADP + Carbamoyl phosphate + L-Glutamate + 2 H+ + Phosphate  (cytosol)
   Genes: carA and carB
   Rhea 18635, 18633; KEGG R00575; MetaNetX MNXR96485

2. Ornithine carbamoyltransferase (OCBT), EC 2.1.3.3
   Carbamoyl phosphate + Ornithine + 0.00270065 prot_Rv1656 → L-Citrulline + H+ + Phosphate  (cytosol)
   Genes: argF
   Rhea 19514, 19516; KEGG R01398; MetaNetX MNXR102137

3. Argininosuccinate synthase (ARGSS), EC 6.3.4.5
   L-Aspartate + ATP + L-Citrulline + 0.703316 prot_Rv1658 → AMP + N(omega)-(L-Arginino)succinate + H+ + Diphosphate  (cytosol)
   Genes: argG
   Rhea 10933, 10935; KEGG R01954; MetaNetX MNXR138060

4. Argininosuccinate lyase (ARGSL), EC 4.3.2.1
   N(omega)-(L-Arginino)succinate + 0.00471871 prot_Rv1659 → L-Arginine + Fumarate  (cytosol)
   Genes: argH
   Rhea 24021, 24020; KEGG R01086; MetaNetX MNXR138059

5. Arginine decarboxylase (ARGDC), EC 4.1.1.19
   L-Arginine + H+ + 2.67745 prot_Rv2531c → Agmatine + CO2  (cytosol)
   Genes: Rv2531c
   Rhea 17641, 17642; KEGG R00566; MetaNetX MNXR95940

6. Agmatinase (AGMT), EC 3.5.3.11
   Agmatine + H2O → Putrescine + Urea  (cytosol)
   Rhea 13929, 13931; KEGG R01157; MetaNetX MNXR95554

7. Spermidine synthase (SPMS), EC 2.5.1.16
   S-Adenosylmethioninamine + Putrescine + 0.669139 prot_Rv2601 → 5-Methylthioadenosine + H+ + Spermidine  (cytosol)
   Genes: speE
   Rhea 12724, 12721; KEGG R01920; MetaNetX MNXR95860

8. Methylthioadenosine nucleosidase (MTAN), EC 3.2.2.9, 3.2.2.16
   5-Methylthioadenosine + H2O + 0.379708 prot_Rv0091 → 5-Methylthio-D-ribose + Adenine  (cytosol)
   Genes: mtn
   Rhea 13620, 13619; KEGG R01401; MetaNetX MNXR101744

9. 5  methylthioadenosine phosphorylase (MTAP), EC 2.4.2.28
   5-Methylthioadenosine + Phosphate + 29.875 prot_Rv0535 → 5-Methylthio-5-deoxy-D-ribose 1-phosphate + Adenine  (cytosol)
   Genes: Rv0535
   Rhea 11853, 11855; KEGG R01402; MetaNetX MNXR101745

10. Arginine succinyltransferase (AST), EC 2.3.1.109
   L-Arginine + Succinyl-CoA → CoA + H+ + N2-Succinyl-L-arginine  (cytosol)
   Rhea 15185, 15187; KEGG R00832; MetaNetX MNXR96115

11. Succinylarginine dihydrolase (SADH), EC 3.5.3.23
   2 H2O + 2 H+ + N2-Succinyl-L-arginine → CO2 + 2 Ammonium + N2-Succinyl-L-ornithine  (cytosol)
   Rhea 19534, 19535; KEGG R04189; MetaNetX MNXR104239

12. Succinylornithine transaminase (SOTA), EC 2.6.1.81
   2-Oxoglutarate + N2-Succinyl-L-ornithine → L-Glutamate + N2-Succinyl-L-glutamate 5-semialdehyde  (cytosol)
   Rhea 16954, 16953; KEGG R04217; MetaNetX MNXR104477

13. N-acetylglutamate synthase (ACGS), EC 2.3.1.1
   Acetyl-CoA + L-Glutamate + 24.7323 prot_Rv2747 → N-Acetyl-L-glutamate + CoA + H+  (cytosol)
   Genes: argA
   Rhea 24295, 24292; KEGG R00259; MetaNetX MNXR95259

14. Acetylglutamate kinase (ACGK), EC 2.7.2.8
   N-Acetyl-L-glutamate + ATP + 0.0458311 prot_Rv1654 → N-Acetyl-L-glutamyl 5-phosphate + ADP  (cytosol)
   Genes: argB
   Rhea 14632, 14631; KEGG R02649; MetaNetX MNXR95256

15. N-acetyl-g-glutamyl-phosphate reductase (reversible) (AGPR_REV), EC 1.2.1.38
   N-Acetyl-L-glutamyl 5-phosphate + H+ + NADPH + 6.82677 prot_Rv1652 → N-Acetyl-L-glutamate 5-semialdehyde + NADP+ + Phosphate  (cytosol)
   Genes: argC
   Rhea 21590, 21591; KEGG R03443; MetaNetX MNXR95530

16. Acetylornithine transaminase (reversible) (ACOTA_REV), EC 2.6.1.11
   N-Acetyl-L-glutamate 5-semialdehyde + L-Glutamate + 7.33136 prot_Rv1655 → N2-Acetyl-L-ornithine + 2-Oxoglutarate  (cytosol)
   Genes: argD
   Rhea 18051, 18050; KEGG R02283; MetaNetX MNXR95388

17. Acetylornithine deacetylase (ACODA), EC 3.5.1.16, 3.5.1.14
   N2-Acetyl-L-ornithine + H2O → Acetate + Ornithine  (cytosol)
   Rhea 15941, 15942; KEGG R00669; MetaNetX MNXR95377 Closed in the default model.

18. Ornithine Decarboxylase (ORNDC), EC 4.1.1.17
   H+ + Ornithine + 0.37856 prot_Rv2531c → CO2 + Putrescine  (cytosol)
   Genes: Rv2531c
   Rhea 22964, 22967; KEGG R00670; MetaNetX MNXR102209

19. Ornithine transaminase (ORNTA_EXP_1), EC 2.6.1.13
   2-Oxoglutarate + Ornithine + 157.491 prot_Rv2321c → L-Glutamate 5-semialdehyde + L-Glutamate  (cytosol)
   Genes: Rv2321c
   Rhea 25163, 25161; KEGG R00667; MetaNetX MNXR102220

20. L-glutamate 5-semialdehyde dehydratase (spontaneous) (G5SADs)
   L-Glutamate 5-semialdehyde → 1-Pyrroline-5-carboxylate + H2O + H+  (cytosol)
   Rhea 28237, 28234; KEGG R03314; MetaNetX MNXR99897

21. 1-pyrroline-5-carboxylate dehydrogenase (P5CD), EC 1.5.1.12, 1.2.1.88
   1-Pyrroline-5-carboxylate + 2 H2O + NAD+ + 0.00391953 prot_Rv1187 → L-Glutamate + H+ + NADH  (cytosol)
   Genes: rocA
   Rhea 16417, 16418; KEGG R00707; MetaNetX MNXR102301

22. Glutamate 5-kinase (GLU5K), EC 2.7.2.11
   ATP + L-Glutamate + 0.606927 prot_Rv2439c → ADP + L-Glutamate 5-phosphate  (cytosol)
   Genes: proB
   Rhea 14878, 14880; KEGG R00239; MetaNetX MNXR100277

23. Glutamate-5-semialdehyde dehydrogenase (G5SD), EC 1.2.1.41
   L-Glutamate 5-phosphate + H+ + NADPH + 0.136791 prot_Rv2427c → L-Glutamate 5-semialdehyde + NADP+ + Phosphate  (cytosol)
   Genes: proA
   Rhea 19541, 19543; KEGG R03313; MetaNetX MNXR99896

24. Glutamate 5 semialdehyde dehydrogenase (G5SD2), EC 1.2.1.41
   L-Glutamate 5-phosphate + H+ + NADH + 0.136791 prot_Rv2427c → L-Glutamate 5-semialdehyde + NAD+ + Phosphate  (cytosol)
   Genes: proA
   MetaNetX MNXR99898

25. Pyrroline-5-carboxylate reductase (P5CR), EC 1.5.1.2
   1-Pyrroline-5-carboxylate + 2 H+ + NADPH + 0.018554 prot_Rv0500 → NADP+ + L-Proline  (cytosol)
   Genes: proC
   Rhea 14111, 14112; KEGG R01251; MetaNetX MNXR102302

26. Proline dehydrogenase (PROD2), EC 1.5.-.-, 1.5.99.8
   FAD + L-Proline + 0.0024138 prot_Rv1188 → 1-Pyrroline-5-carboxylate + FADH2 + H+  (cytosol)
   Genes: Rv1188
   Rhea 26124, 26127; KEGG R10507; MetaNetX MNXR103187

27. Pyrroline-5-carboxylate reductase(nadh) (P5CRx), EC 1.5.1.2, 1.5.99.8
   1-Pyrroline-5-carboxylate + 2 H+ + NADH + 0.018554 prot_Rv0500 → NAD+ + L-Proline  (cytosol)
   Genes: proC
   Rhea 14106, 14105; KEGG R01248; MetaNetX MNXR102303

28. Ornithine transaminase (ORNTA_EXP_2), EC 2.6.1.13
   2-Oxoglutarate + Ornithine + 189.473 prot_Rv2322c → L-Glutamate 5-semialdehyde + L-Glutamate  (cytosol)
   Genes: Rv2322c
   Rhea 25163, 25161; KEGG R00667; MetaNetX MNXR102220

29. Acetylornithine transaminase (ACOTA), EC 2.6.1.11
   N2-Acetyl-L-ornithine + 2-Oxoglutarate + 7.33136 prot_Rv1655 → N-Acetyl-L-glutamate 5-semialdehyde + L-Glutamate  (cytosol)
   Genes: argD
   Rhea 18051, 18050; KEGG R02283; MetaNetX MNXR95388

30. N-acetyl-g-glutamyl-phosphate reductase (AGPR), EC 1.2.1.38
   N-Acetyl-L-glutamate 5-semialdehyde + NADP+ + Phosphate + 6.82677 prot_Rv1652 → N-Acetyl-L-glutamyl 5-phosphate + H+ + NADPH  (cytosol)
   Genes: argC
   Rhea 21590, 21591; KEGG R03443; MetaNetX MNXR95530

31. 4-aminobutyrate transaminase (ABTA), EC 2.6.1.19
   4-Aminobutanoate + 2-Oxoglutarate + 0.274332 prot_Rv2589 → L-Glutamate + Succinic semialdehyde  (cytosol)
   Genes: gabT
   Rhea 23353, 23352; KEGG R01648; MetaNetX MNXR95186

32. Succinate-semialdehyde dehydrogenase (NAD) (SSALx), EC 1.2.1.16, 1.2.1.24
   H2O + NAD+ + Succinic semialdehyde + 0.596657 prot_Rv0234c + 0.679978 prot_Rv1731 → 2 H+ + NADH + Succinate  (cytosol)
   Genes: gabD1 and gabD2
   Rhea 13218, 13219; KEGG R00713; MetaNetX MNXR104540

33. Succinate-semialdehyde dehydrogenase (NADP) (SSALy_EXP_1), EC 1.2.1.79, 1.2.1.16
   H2O + NADP+ + Succinic semialdehyde + 2.86903 prot_Rv0234c → 2 H+ + NADPH + Succinate  (cytosol)
   Genes: gabD1
   Rhea 13216, 13215; KEGG R00714; MetaNetX MNXR104541

34. Succinate-semialdehyde dehydrogenase (NADP) (SSALy_EXP_2), EC 1.2.1.79, 1.2.1.16
   H2O + NADP+ + Succinic semialdehyde + 3.26968 prot_Rv1731 → 2 H+ + NADPH + Succinate  (cytosol)
   Genes: gabD2
   Rhea 13216, 13215; KEGG R00714; MetaNetX MNXR104541

35. Succinylglutamic semialdehyde dehydrogenase (SGSAD), EC 1.2.1.71
   H2O + NAD+ + N2-Succinyl-L-glutamate 5-semialdehyde → 2 H+ + NADH + N2-Succinyl-L-glutamate  (cytosol)
   Rhea 10813, 10812; KEGG R05049; MetaNetX MNXR104368

36. Succinylglutamate desuccinylase (SGDS), EC 3.5.1.96
   H2O + N2-Succinyl-L-glutamate → L-Glutamate + Succinate  (cytosol)
   Rhea 15170, 15172; KEGG R00411; MetaNetX MNXR104362

37. Ornithine carbamoyltransferase (reversible) (OCBT_REV), EC 2.1.3.3
   L-Citrulline + H+ + Phosphate + 0.102025 prot_Rv1656 → Carbamoyl phosphate + Ornithine  (cytosol)
   Genes: argF
   Rhea 19514, 19516; KEGG R01398; MetaNetX MNXR102137

38. Adenosylmethionine decarboxylase (ADMDC), EC 4.1.1.50
   S-Adenosyl-L-methionine + H+ → S-Adenosylmethioninamine + CO2  (cytosol)
   Rhea 15982, 15983; KEGG R00178; MetaNetX MNXR95455

39. Adenosylmethionine decarboxylase (reversible) (ADMDC_REV), EC 4.1.1.50
   S-Adenosylmethioninamine + CO2 → S-Adenosyl-L-methionine + H+  (cytosol)
   Rhea 15982, 15983; KEGG R00178; MetaNetX MNXR95455

Genes: gabT, argB, argA, argD, argC, Rv2531c, argH, argG, carA, carB, proA, proB, mtn, Rv0535, argF, Rv2321c, Rv2322c, rocA, proC, Rv1188, speE, gabD1, gabD2